The Consensus Genome-Scale Metabolic Model of Yeast (cltorrealba/DC_dFBA_Zenteno): Histidine metabolism
Organism: Saccharomyces cerevisiae S288C
13 reactions and 10 genes.

1. ATP phosphoribosyltransferase, EC 2.4.2.17
   ATP + PRPP -> 5-phosphoribosyl-ATP + diphosphate  (cytoplasm)
   Genes: HIS1 [YER055C]
   KEGG R01071; MetaNetX MNXR96132

2. phosphoribosyl-ATP pyrophosphatase, EC 1.1.1.23, 3.5.4.19, 3.6.1.31
   5-phosphoribosyl-ATP + H2O -> 1-(5-phosphoribosyl)-5'-AMP + diphosphate + H+  (cytoplasm)
   Genes: HIS4 [YCL030C]
   KEGG R04035; MetaNetX MNXR103155

3. phosphoribosyl-AMP cyclohydrolase, EC 1.1.1.23, 3.5.4.19, 3.6.1.31
   1-(5-phosphoribosyl)-5'-AMP + H2O -> 1-(5-phospho-D-ribosyl)-5-[(5-phospho-D-ribosylamino)methylideneamino]imidazole-4-carboxamide  (cytoplasm)
   Genes: HIS4 [YCL030C]
   Evidence: PMID 7049842
   KEGG R04037; MetaNetX MNXR103154

4. 1-(5-phosphoribosyl)-5-[(5-phosphoribosylamino)methylideneamino)imidazole-4-carboxamide isomerase, EC 5.3.1.16
   1-(5-phospho-D-ribosyl)-5-[(5-phospho-D-ribosylamino)methylideneamino]imidazole-4-carboxamide -> 5-[(5-phospho-1-deoxy-D-ribulos-1-ylamino)methylideneamino]-1-(5-phospho-D-ribosyl)imidazole-4-carboxamide  (cytoplasm)
   Genes: HIS6 [YIL020C]
   KEGG R04640; MetaNetX MNXR103169

5. Imidazole-glycerol-3-phosphate synthase, EC 2.4.2.-, 4.1.3.-
   5-[(5-phospho-1-deoxy-D-ribulos-1-ylamino)methylideneamino]-1-(5-phospho-D-ribosyl)imidazole-4-carboxamide + L-glutamine -> AICAR + D-erythro-1-(imidazol-4-yl)glycerol 3-phosphate + H+ + L-glutamate  (cytoplasm)
   Genes: HIS7 [YBR248C]
   KEGG R04558; MetaNetX MNXR100811

6. imidazoleglycerol-phosphate dehydratase, EC 4.2.1.19
   D-erythro-1-(imidazol-4-yl)glycerol 3-phosphate -> 3-(imidazol-4-yl)-2-oxopropyl dihydrogen phosphate + H2O  (cytoplasm)
   Genes: HIS3 [YOR202W]
   KEGG R03457; MetaNetX MNXR100813

7. histidinol-phosphate transaminase, EC 2.6.1.9
   3-(imidazol-4-yl)-2-oxopropyl dihydrogen phosphate + L-glutamate -> 2-oxoglutarate + L-histidinol phosphate  (cytoplasm)
   Genes: HIS5 [YIL116W]
   KEGG R03243; MetaNetX MNXR95852

8. histidinol-phosphatase, EC 3.1.3.15
   H2O + L-histidinol phosphate -> L-histidinol + phosphate  (cytoplasm)
   Genes: HIS2 [YFR025C]
   KEGG R03013; MetaNetX MNXR100642

9. histidinol dehydrogenase, EC 1.1.1.23, 3.5.4.19, 3.6.1.31
   H2O + L-histidinol + 2 NAD -> 3 H+ + L-histidine + 2 NADH  (cytoplasm)
   Genes: HIS4 [YCL030C]
   KEGG R01158; MetaNetX MNXR100587

10. hnRNP arginine N-methyltransferase, EC 2.1.1.-
   L-histidine + S-adenosyl-L-methionine -> H+ + N(pros)-methyl-L-histidine + S-adenosyl-L-homocysteine  (cytoplasm)
   Genes: HMT1 [YBR034C]
   Evidence: PMID 8647869
   KEGG R01159; MetaNetX MNXR141861
   Note: MetaNetX ID curated (PR #220)

11. S-adenosyl-L-methionine:carnosine N-methyltransferase, EC 2.1.1.22
   S-adenosyl-L-methionine + carnosine <-> H+ + S-adenosyl-L-homocysteine + anserine  (cytoplasm)
   Genes: YNL092W
   KEGG R02144; MetaNetX MNXR107333
   Note: added after new annotation (PR #142)

12. raffinose invertase
   H2O + raffinose -> D-fructose + melibiose  (extracellular)
   Evidence: PMID 4967422
   KEGG R02410; MetaNetX MNXR103420
   Note: model.S(612,2007) curated (PR #222)

13. Imidazole acetaldehyde:NAD+ oxidoreductase, EC 1.2.1.3
   H2O + NAD + Imidazole-4-acetaldehyde <-> 2 H+ + NADH + Imidazole-4-acetate  (cytoplasm)
   Genes: HFD1 [YMR110C]
   KEGG R04065; MetaNetX MNXR95745
   Note: added after new annotation (PR #142) | model.S(601,3660) curated (PR #222)